A KEGG organism pathway
Organism: Lactobacillus helveticus H9 (Prokaryotes > Bacteria > Bacilli > Lactobacillus)
Genes are placed on KEGG's reference pathway by orthology. The organism may not use every step.

## Interactions and regulation (reference wiring, genes placed by orthology)
LBH_0675 [iscS]/LBH_0724 [iscS] activates LBH_0676 [thiI].

## Genes
LBH_0675: Aminotransferase class V [K04487; EC 2.8.1.7]
LBH_0724: Putative aminotransferase class V ATase1 [K04487; EC 2.8.1.7]
mnmA (LBH_0726): tRNA-specific 2-thiouridylase mnmA [K00566; EC 2.8.1.13]
LBH_0676: putative tRNA sulfurtransferase [K03151; EC 2.8.1.4]

This pathway is Sulfur relay system - Lactobacillus helveticus H9.
KEGG pathway lhh04122
Class: Genetic Information Processing > Folding, sorting and degradation
